v1 (niazchebuet/mazie_CH): Chlorocyclohexane and chlorobenzene degradation
Organism: Zea mays
60 reactions and 6 genes.
The model file names no subsystems; reactions are grouped by the subsystem or pathway that their identifiers have in BiGG, VMH, KEGG or MetaCyc, so a group may be only a fragment of its pathway.

1. 4-Carboxymethylenebut-2-en-4-olide lactonohydrolase
   H2O + Trans-4-Carboxymethylenebut-2-En-4-Olide ⇌ 2-Maleylacetate  ( Mesophyll plastid)
   Genes: LOC100282241 [GRMZM2G035620] or LOC100273392 [GRMZM2G042516]

2. Benzene-1,2,4-triol oxygen 1,2-oxidoreductase (decyclizing)
   Oxygen + Benzene-1,2,4-Triol ⇌ 2-Maleylacetate  ( Mesophyll plastid)

3. 2,5-dichloro-2,5-cyclohexadiene-1,4-diol NAD+ oxidoreductase
   NAD + 2,5-Dichloro-2,5-Cyclohexadiene-1,4-Diol ⇌ H+ + NADH + 2,5-Dichlorohydroquinone  ( Bundle sheath cytosol)
   Genes: AC226235.2_FG

4. 2,5-dichloro-2,5-cyclohexadiene-1,4-diol NAD+ oxidoreductase
   NAD + 2,5-Dichloro-2,5-Cyclohexadiene-1,4-Diol ⇌ H+ + NADH + 2,5-Dichlorohydroquinone  ( Bundle sheath mitochondria)
   Genes: AC226235.2_FG

5. 2,5-dichloro-2,5-cyclohexadiene-1,4-diol NAD+ oxidoreductase
   NAD + 2,5-Dichloro-2,5-Cyclohexadiene-1,4-Diol ⇌ H+ + NADH + 2,5-Dichlorohydroquinone  ( Bundle sheath plastid)
   Genes: AC226235.2_FG

6. 2,5-dichloro-2,5-cyclohexadiene-1,4-diol NAD+ oxidoreductase
   NAD + 2,5-Dichloro-2,5-Cyclohexadiene-1,4-Diol ⇌ H+ + NADH + 2,5-Dichlorohydroquinone  ( Bundle Sheath Peroxisome)
   Genes: AC226235.2_FG

7. 2,5-dichloro-2,5-cyclohexadiene-1,4-diol NAD+ oxidoreductase
   NAD + 2,5-Dichloro-2,5-Cyclohexadiene-1,4-Diol ⇌ H+ + NADH + 2,5-Dichlorohydroquinone  ( Mesophyll cytosol)
   Genes: AC226235.2_FG

8. 2,5-dichloro-2,5-cyclohexadiene-1,4-diol NAD+ oxidoreductase
   NAD + 2,5-Dichloro-2,5-Cyclohexadiene-1,4-Diol ⇌ H+ + NADH + 2,5-Dichlorohydroquinone  ( Mesophyll mitochondria)
   Genes: AC226235.2_FG

9. 2,5-dichloro-2,5-cyclohexadiene-1,4-diol NAD+ oxidoreductase
   NAD + 2,5-Dichloro-2,5-Cyclohexadiene-1,4-Diol ⇌ NADH + H+ + 2,5-Dichlorohydroquinone  ( Mesophyll plastid)
   Genes: AC226235.2_FG

10. rxn03560
   Oxygen + Hydroquinone ⇌ Cis,Cis-4-Hydroxymuconic Semialdehyde  ( Bundle sheath cytosol)
   Genes: GRMZM2G062056

11. rxn03560
   Oxygen + Hydroquinone ⇌ Cis,Cis-4-Hydroxymuconic Semialdehyde  ( Bundle sheath mitochondria)
   Genes: GRMZM2G062056

12. rxn03560
   Oxygen + Hydroquinone ⇌ Cis,Cis-4-Hydroxymuconic Semialdehyde  ( Bundle sheath plastid)
   Genes: GRMZM2G062056

13. rxn03560
   Oxygen + Hydroquinone ⇌ Cis,Cis-4-Hydroxymuconic Semialdehyde  ( Mesophyll cytosol)
   Genes: GRMZM2G062056

14. rxn03560
   Oxygen + Hydroquinone ⇌ Cis,Cis-4-Hydroxymuconic Semialdehyde  ( Mesophyll mitochondria)
   Genes: GRMZM2G062056

15. rxn03560
   Oxygen + Hydroquinone ⇌ Cis,Cis-4-Hydroxymuconic Semialdehyde  ( Mesophyll plastid)
   Genes: GRMZM2G062056

16. Chloroacetic acid halidohydrolase
   H2O + Chloroacetic Acid ⇌ Glycolate + Hydrochloric Acid  ( Bundle sheath cytosol)
   Genes: LOC100284297 [GRMZM2G045135]

17. Chloroacetic acid halidohydrolase
   H2O + Chloroacetic Acid ⇌ Glycolate + Hydrochloric Acid  ( Mesophyll cytosol)
   Genes: LOC100284297 [GRMZM2G045135]

18. rxn03698
   NAD + 3,6-Dichloro-Cis-1,2-Dihydroxycyclohexa-3,5-Diene ⇌ H+ + NADH + 3,6-Dichlorocatechol  ( Bundle sheath mitochondria)
   Genes: AC226235.2_FG

19. rxn03709
   Oxygen + 3,6-Dichlorocatechol ⇌ 2,5-Dichloro-Cis,Cis-Muconate  ( Bundle sheath mitochondria)
   Genes: GRMZM2G062056

20. rxn03698
   NAD + 3,6-Dichloro-Cis-1,2-Dihydroxycyclohexa-3,5-Diene ⇌ H+ + NADH + 3,6-Dichlorocatechol  ( Bundle sheath plastid)
   Genes: AC226235.2_FG

21. rxn03709
   Oxygen + 3,6-Dichlorocatechol ⇌ 2,5-Dichloro-Cis,Cis-Muconate  ( Bundle sheath plastid)
   Genes: GRMZM2G062056

22. rxn03698
   NAD + 3,6-Dichloro-Cis-1,2-Dihydroxycyclohexa-3,5-Diene ⇌ H+ + NADH + 3,6-Dichlorocatechol  ( Bundle Sheath Peroxisome)
   Genes: AC226235.2_FG

23. rxn03709
   Oxygen + 3,6-Dichlorocatechol ⇌ 2,5-Dichloro-Cis,Cis-Muconate  ( Bundle Sheath Peroxisome)
   Genes: GRMZM2G062056

24. rxn03698
   NAD + 3,6-Dichloro-Cis-1,2-Dihydroxycyclohexa-3,5-Diene ⇌ H+ + NADH + 3,6-Dichlorocatechol  ( Mesophyll mitochondria)
   Genes: AC226235.2_FG

25. rxn03709
   Oxygen + 3,6-Dichlorocatechol ⇌ 2,5-Dichloro-Cis,Cis-Muconate  ( Mesophyll mitochondria)
   Genes: GRMZM2G062056

26. rxn03698
   NAD + 3,6-Dichloro-Cis-1,2-Dihydroxycyclohexa-3,5-Diene ⇌ NADH + H+ + 3,6-Dichlorocatechol  ( Mesophyll plastid)
   Genes: AC226235.2_FG

27. rxn03709
   Oxygen + 3,6-Dichlorocatechol ⇌ 2,5-Dichloro-Cis,Cis-Muconate  ( Mesophyll plastid)
   Genes: GRMZM2G062056

28. rxn03779
   Hydrochloric Acid + 1,2,4-Trichlorobenzene ⇌ 1,3,4,6-Tetrachloro-1,4-Cyclohexadiene  ( Bundle sheath mitochondria)

29. rxn03779
   Hydrochloric Acid + 1,2,4-Trichlorobenzene ⇌ 1,3,4,6-Tetrachloro-1,4-Cyclohexadiene  ( Bundle sheath plastid)

30. rxn03779
   Hydrochloric Acid + 1,2,4-Trichlorobenzene ⇌ 1,3,4,6-Tetrachloro-1,4-Cyclohexadiene  ( Bundle Sheath Peroxisome)

31. rxn03779
   Hydrochloric Acid + 1,2,4-Trichlorobenzene ⇌ 1,3,4,6-Tetrachloro-1,4-Cyclohexadiene  ( Mesophyll mitochondria)

32. rxn03779
   Hydrochloric Acid + 1,2,4-Trichlorobenzene ⇌ 1,3,4,6-Tetrachloro-1,4-Cyclohexadiene  ( Mesophyll plastid)

33. rxn03801
   H2O + Cis-2-Chloro-4-Carboxymethylenebut-2-En-1,4-Olide ⇌ 2-Chloromaleylacetate  ( Bundle sheath mitochondria)
   Genes: LOC100282241 [GRMZM2G035620]

34. rxn03801
   H2O + Cis-2-Chloro-4-Carboxymethylenebut-2-En-1,4-Olide ⇌ 2-Chloromaleylacetate  ( Bundle sheath plastid)
   Genes: LOC100282241 [GRMZM2G035620]

35. rxn03801
   H2O + Cis-2-Chloro-4-Carboxymethylenebut-2-En-1,4-Olide ⇌ 2-Chloromaleylacetate  ( Bundle Sheath Peroxisome)
   Genes: LOC100282241 [GRMZM2G035620]

36. rxn03801
   H2O + Cis-2-Chloro-4-Carboxymethylenebut-2-En-1,4-Olide ⇌ 2-Chloromaleylacetate  ( Mesophyll mitochondria)
   Genes: LOC100282241 [GRMZM2G035620]

37. rxn03801
   H2O + Cis-2-Chloro-4-Carboxymethylenebut-2-En-1,4-Olide ⇌ 2-Chloromaleylacetate  ( Mesophyll plastid)
   Genes: LOC100282241 [GRMZM2G035620]

38. phenol,NADPH:oxygen oxidoreductase (2-hydroxylating)
   Oxygen + H+ + NADPH + Hydroquinone ⇌ H2O + NADP + Benzene-1,2,4-Triol  ( Bundle sheath cytosol)
   Genes: LOC103646858 [GRMZM2G141383]

39. phenol,NADPH:oxygen oxidoreductase (2-hydroxylating)
   H+ + NADPH + Oxygen + Hydroquinone ⇌ H2O + NADP + Benzene-1,2,4-Triol  ( Bundle sheath mitochondria)
   Genes: LOC103646858 [GRMZM2G141383]

40. Benzene-1,2,4-triol oxygen 1,2-oxidoreductase (decyclizing)
   Oxygen + Benzene-1,2,4-Triol ⇌ 2-Maleylacetate  ( Bundle sheath mitochondria)

41. phenol,NADPH:oxygen oxidoreductase (2-hydroxylating)
   H+ + NADPH + Oxygen + Hydroquinone ⇌ H2O + NADP + Benzene-1,2,4-Triol  ( Bundle sheath plastid)
   Genes: LOC103646858 [GRMZM2G141383]

42. Benzene-1,2,4-triol oxygen 1,2-oxidoreductase (decyclizing)
   Oxygen + Benzene-1,2,4-Triol ⇌ 2-Maleylacetate  ( Bundle sheath plastid)

43. phenol,NADPH:oxygen oxidoreductase (2-hydroxylating)
   H+ + Oxygen + NADPH + Hydroquinone ⇌ NADP + H2O + Benzene-1,2,4-Triol  ( Bundle Sheath Peroxisome)
   Genes: LOC103646858 [GRMZM2G141383]

44. Benzene-1,2,4-triol oxygen 1,2-oxidoreductase (decyclizing)
   Oxygen + Benzene-1,2,4-Triol ⇌ 2-Maleylacetate  ( Bundle Sheath Peroxisome)

45. phenol,NADPH:oxygen oxidoreductase (2-hydroxylating)
   Oxygen + H+ + NADPH + Hydroquinone ⇌ H2O + NADP + Benzene-1,2,4-Triol  ( Mesophyll cytosol)
   Genes: LOC103646858 [GRMZM2G141383]

46. phenol,NADPH:oxygen oxidoreductase (2-hydroxylating)
   H+ + NADPH + Oxygen + Hydroquinone ⇌ H2O + NADP + Benzene-1,2,4-Triol  ( Mesophyll mitochondria)
   Genes: LOC103646858 [GRMZM2G141383]

47. Benzene-1,2,4-triol oxygen 1,2-oxidoreductase (decyclizing)
   Oxygen + Benzene-1,2,4-Triol ⇌ 2-Maleylacetate  ( Mesophyll mitochondria)

48. phenol,NADPH:oxygen oxidoreductase (2-hydroxylating)
   H+ + NADPH + Oxygen + Hydroquinone ⇌ H2O + NADP + Benzene-1,2,4-Triol  ( Mesophyll plastid)
   Genes: LOC103646858 [GRMZM2G141383]

49. cis-1,2-dihydrobenzene-1,2-diol NAD+ oxidoreductase
   NAD + 3-Chloro-Cis-1,2-Dihydroxycyclohexa-3,5-Diene ⇌ H+ + NADH + 3-Chlorocatechol  ( Bundle sheath cytosol)

50. catechol oxygen 1,2-oxidoreductase
   Oxygen + 3-Chlorocatechol ⇌ 2-Chloro-Cis,Cis-Muconate  ( Bundle sheath cytosol)

51. cis-1,2-dihydrobenzene-1,2-diol NAD+ oxidoreductase
   NAD + 3-Chloro-Cis-1,2-Dihydroxycyclohexa-3,5-Diene ⇌ H+ + NADH + 3-Chlorocatechol  ( Bundle sheath mitochondria)

52. catechol oxygen 1,2-oxidoreductase
   Oxygen + 3-Chlorocatechol ⇌ 2-Chloro-Cis,Cis-Muconate  ( Bundle sheath mitochondria)

53. cis-1,2-dihydrobenzene-1,2-diol NAD+ oxidoreductase
   NAD + 3-Chloro-Cis-1,2-Dihydroxycyclohexa-3,5-Diene ⇌ H+ + NADH + 3-Chlorocatechol  ( Bundle sheath plastid)

54. catechol oxygen 1,2-oxidoreductase
   Oxygen + 3-Chlorocatechol ⇌ 2-Chloro-Cis,Cis-Muconate  ( Bundle sheath plastid)

55. cis-1,2-dihydrobenzene-1,2-diol NAD+ oxidoreductase
   NAD + 3-Chloro-Cis-1,2-Dihydroxycyclohexa-3,5-Diene ⇌ H+ + NADH + 3-Chlorocatechol  ( Mesophyll cytosol)

56. catechol oxygen 1,2-oxidoreductase
   Oxygen + 3-Chlorocatechol ⇌ 2-Chloro-Cis,Cis-Muconate  ( Mesophyll cytosol)

57. cis-1,2-dihydrobenzene-1,2-diol NAD+ oxidoreductase
   NAD + 3-Chloro-Cis-1,2-Dihydroxycyclohexa-3,5-Diene ⇌ H+ + NADH + 3-Chlorocatechol  ( Mesophyll mitochondria)

58. catechol oxygen 1,2-oxidoreductase
   Oxygen + 3-Chlorocatechol ⇌ 2-Chloro-Cis,Cis-Muconate  ( Mesophyll mitochondria)

59. cis-1,2-dihydrobenzene-1,2-diol NAD+ oxidoreductase
   NAD + 3-Chloro-Cis-1,2-Dihydroxycyclohexa-3,5-Diene ⇌ NADH + H+ + 3-Chlorocatechol  ( Mesophyll plastid)

60. catechol oxygen 1,2-oxidoreductase
   Oxygen + 3-Chlorocatechol ⇌ 2-Chloro-Cis,Cis-Muconate  ( Mesophyll plastid)

Genes: LOC100282241, LOC100273392, AC226235.2_FG, GRMZM2G062056, LOC100284297, LOC103646858